Pathway: Two-component system - Alcaligenes faecalis JQ135
KEGG pathway afq02020
Organism: Alcaligenes faecalis JQ135 (Prokaryotes > Bacteria > Betaproteobacteria > Alcaligenes)
Genes are placed on KEGG's reference pathway by orthology. The organism may not use every step.
Class: Environmental Information Processing > Signal transduction

Interactions and regulation (reference wiring, genes placed by orthology)
- Key: -> activation, -| inhibition, => induced expression, =| repressed expression, --- binding, -+- dissociation, ..> indirect effect, -/- lost interaction, ... state change.
- Orthophosphate is linked to phoR/AFA_12465 [phoR] (relation type not given)
- phoR/AFA_12465 [phoR] -> phoB (phosphorylation)
- Potassium cation is linked to AFA_13325 [envZ] (relation type not given)
- AFA_13325 [envZ] -> AFA_13320 [ompR] (phosphorylation)
- L-Noradrenaline/L-Adrenaline -> AFA_06375 [qseC]
- AFA_06375 [qseC] -> AFA_06380 [qseB] (phosphorylation)
- AFA_06380 [qseB] => AFA_06015 [fliC]; fliA; motA/AFA_09105 [motA]; AFA_05730 [flhD]; AFA_05735 [flhC]
- Potassium cation -> AFA_07315 [kdpD]
- AFA_07315 [kdpD] -> AFA_07320 [kdpE] (phosphorylation)
- AFA_07320 [kdpE] => AFA_07300 [kdpA]; kdpB; AFA_07305 [kdpC]
- L-Noradrenaline/L-Adrenaline is linked to AFA_06375 [qseC] (relation type not given)

Genes
- AFA_12465: histidine kinase [K07636; EC 2.7.13.3]
- phoR (AFA_16240): phosphate regulon sensor histidine kinase PhoR [K07636; EC 2.7.13.3]
- phoB (AFA_16235): phosphate regulon transcriptional regulatory protein PhoB [K07657]
- pstS (AFA_04205): phosphate ABC transporter substrate-binding protein PstS [K02040]
- AFA_13325: two-component sensor histidine kinase [K07638; EC 2.7.13.3]
- AFA_13320: DNA-binding response regulator [K07659]
- AFA_13085: serine peptidase [K04771; EC 3.4.21.107]
- AFA_16080: efflux transporter periplasmic adaptor subunit [K07799]
- AFA_16075: multidrug transporter subunit MdtC [K07788]
- AFA_16070: multidrug transporter subunit MdtC [K07789]
- uraH (AFA_11650): hydroxyisourate hydrolase [K07127; EC 3.5.2.17]
- AFA_13170: mononuclear molybdenum enzyme YedY [K07147; EC 1.8.-.-]
- AFA_13165: sulfoxide reductase heme-binding subunit YedZ [K17247]
- AFA_06375: two-component sensor histidine kinase [K07645; EC 2.7.13.3]
- AFA_06380: DNA-binding response regulator [K07666]
- AFA_05730: flagellar transcriptional activator FlhD [K02403]
- AFA_05735: transcriptional regulator FlhC [K02402]
- AFA_06015: flagellin FliC [K02406]
- fliA (AFA_06005): RNA polymerase sigma factor FliA [K02405]
- motA (AFA_05740): flagellar motor stator protein MotA [K02556]
- AFA_09105: chemotaxis protein MotA [K02556]
- AFA_07315: sensor histidine kinase [K07646; EC 2.7.13.3]
- AFA_07320: DNA-binding response regulator [K07667]
- AFA_07300: potassium-transporting ATPase subunit KdpA [K01546]
- kdpB (AFA_07310): K(+)-transporting ATPase subunit [K01547; EC 7.2.2.6]
- AFA_07305: potassium-transporting ATPase subunit [K01548]
